Pyrimidine synthesis in Bacillus cereus BAG1X1 2
Subsystem of AGORA2 Bacillus cereus BAG1X1 2, a genome-scale metabolic model of Bacillus cereus BAG1X1 2, version 2.01. It holds 21 reactions and 23 genes.

- 2 ATP + L-glutamine + Water + Bicarbonate => 2 ADP + Carbamoyl phosphate + L-glutamate + 2 proton + hydrogenphosphate in the cytosol. Carbamoyl-Phosphate Synthase (Glutamine-Hydrolysing) (EC 6.3.5.5), encoded by 1053171.3.3179_1.peg or 1053171.3.3180_4.peg.
- L-aspartate + Carbamoyl phosphate => N-Carbamoyl-L-aspartate + proton + hydrogenphosphate in the cytosol. aspartate carbamoyltransferase (EC 2.1.3.2), encoded by 1053171.3.3182_5.peg.
- (S)-dihydroorotate + Water <=> N-Carbamoyl-L-aspartate + proton in the cytosol. Dihydroorotase (EC 3.5.2.3), encoded by 1053171.3.3181_6.peg.
- ATP + L-glutamine + Water + UTP => ADP + CTP + L-glutamate + 2 proton + hydrogenphosphate in the cytosol. CTP Synthase (Glutamine) (EC 6.3.4.2), encoded by 1053171.3.4637_19.peg.
- Orotate + 5-Phospho-alpha-D-ribose 1-diphosphate => Orotidine 5-phosphate + Diphosphate in the cytosol. Orotidine-5-phosphate pyrophosphate phosphoribosyltransferase (EC 2.4.2.10), encoded by 1053171.3.3175_13.peg or 1053171.3.5583_13.peg.
- proton + Orotidine 5-phosphate => Carbon dioxide + UMP in the cytosol. Orotidine-5-Phosphate Decarboxylase (EC 4.1.1.23), encoded by 1053171.3.3176_14.peg.
- ATP + Uridine => ADP + proton + UMP in the cytosol. Uridine Kinase (ATP:Uridine) (EC 2.7.1.213, 2.7.1.48), encoded by ICE_RS17930 or (WP_000106123.1 or WP_001079968.1 or WP_000537080.1 or ICE_RS11385 or ICE_RS11610).
- Cytidine + dCTP => CMP + dCDP + proton in the cytosol. cytidine kinase (dCTP:Cytidine) (EC 2.7.1.48), encoded by ICE_RS17930.
- Cytidine + dUTP => CMP + dUDP + proton in the cytosol. cytidine kinase (dUTP:Cytidine) (EC 2.7.1.48), encoded by ICE_RS17930.
- Cytidine + dATP => CMP + dADP + proton in the cytosol. cytidine kinase (dATP:Cytidine) (EC 2.7.1.48), encoded by ICE_RS17930.
- Cytidine + dGTP => CMP + dGDP + proton in the cytosol. cytidine kinase (dGTP:Cytidine) (EC 2.7.1.48), encoded by ICE_RS17930.
- Cytidine + dTTP => CMP + dTDP + proton in the cytosol. cytidine kinase (dTTP:Cytidine) (EC 2.7.1.48), encoded by ICE_RS17930.
- GTP + Uridine => GDP + proton + UMP in the cytosol. uridine kinase (GTP:Uridine) (EC 2.7.1.48), encoded by ICE_RS17930 or (ICE_RS11385 or ICE_RS11610 or WP_001079968.1 or WP_000537080.1 or WP_000106123.1).
- ITP(3-) + Uridine => proton + IDP(3-) + UMP in the cytosol. uridine kinase (ITP:Uridine) (EC 2.7.1.48), encoded by ICE_RS17930 or (ICE_RS11610 or ICE_RS11385 or WP_000106123.1 or WP_000537080.1 or WP_001079968.1).
- Uridine + UTP => proton + UDP + UMP in the cytosol. uridine kinase (UTP:Uridine) (EC 2.7.1.48), encoded by ICE_RS17930.
- dCTP + Uridine => dCDP + proton + UMP in the cytosol. uridine kinase (dCTP:Uridine) (EC 2.7.1.48), encoded by ICE_RS17930.
- dUTP + Uridine => dUDP + proton + UMP in the cytosol. uridine kinase (dUTP:Uridine) (EC 2.7.1.48), encoded by ICE_RS17930.
- dATP + Uridine => dADP + proton + UMP in the cytosol. uridine kinase (dATP:Uridine) (EC 2.7.1.48), encoded by ICE_RS17930.
- dGTP + Uridine => dGDP + proton + UMP in the cytosol. uridine kinase (dGTP:Uridine) (EC 2.7.1.48), encoded by ICE_RS17930.
- dTTP + Uridine => dTDP + proton + UMP in the cytosol. uridine kinase (dTTP:Uridine) (EC 2.7.1.48), encoded by ICE_RS17930.
- alpha-D-Ribose 5-phosphate + uracil <=> Water + Pseudouridine 5-phosphate in the cytosol. yUMP synthetase (EC 4.2.1.70), encoded by (ICE_RS15100 and (ICE_RS25500 or ICE_RS18730 or WP_000553114.1 or ICE_RS24030)) or (unknown gene and ICE_RS19605 and (WP_000440553.1 or ICE_RS03585) and ICE_RS15510 and unknown genes.

Genes: 1053171.3.3182_5.peg, 1053171.3.3179_1.peg, 1053171.3.3180_4.peg, 1053171.3.4637_19.peg, 1053171.3.3181_6.peg, 1053171.3.3176_14.peg, 1053171.3.3175_13.peg, 1053171.3.5583_13.peg, ICE_RS17930, WP_000106123.1, WP_001079968.1, WP_000537080.1, ICE_RS11385, ICE_RS11610, ICE_RS15100, ICE_RS25500, ICE_RS18730, WP_000553114.1, ICE_RS24030, ICE_RS19605, WP_000440553.1, ICE_RS03585, ICE_RS15510